Methylglyoxal Metabolism in Propionibacterium namnetense NTS 31307302
Subsystem of EMBL GEMs Propionibacterium namnetense NTS 31307302, a genome-scale metabolic model of Propionibacterium namnetense NTS 31307302. It holds 4 reactions and 3 genes.
The model file names no subsystems; reactions are grouped by the subsystem or pathway that their identifiers have in BiGG, VMH, KEGG or MetaCyc, so a group may be only a fragment of its pathway.

- Dihydroxyacetone phosphate -> Methylglyoxal + Phosphate in the cytosol. Methylglyoxal synthase (EC 4.2.3.3), encoded by WP_002548882.1 (can also be spontaneous).
- H+ + Methylglyoxal + NADPH -> Acetol + NADP+ in the cytosol. Aldose reductase (methylglyoxal) (EC 1.1.1.-), encoded by WP_042842613.1 or WP_063811754.1.
- H+ + Methylglyoxal + NADH -> D-Lactaldehyde + NAD+ in the cytosol. D-Lactaldehyde:NAD+ 1-oxidoreductase (EC 1.1.1.79), no gene assigned.
- H+ + Methylglyoxal + NADPH -> L-Lactaldehyde + NADP+ in the cytosol. L-Lactaldehyde:NADP+ 1-oxidoreductase (EC 1.2.1.49), no gene assigned.

Genes: WP_042842613.1, WP_063811754.1, WP_002548882.1